Nucleotide interconversion in Streptococcus constellatus subsp. constellatus SK53
Subsystem of AGORA 1.03 Streptococcus constellatus subsp. constellatus SK53, a genome-scale metabolic model of Streptococcus constellatus subsp. constellatus SK53. It holds 57 reactions and 28 genes.

reaction | equation | compartment | EC | gene rule | PMID
deoxycytidine kinase | ATP + Deoxycytidine ⇌ ADP + dCMP + H+ | cytosol | - | - | -
Cytidylate Kinase (dCMP) | ATP + dCMP ⇌ ADP + dCDP | cytosol | 2.7.4.13, 2.7.4.14, 2.7.4.25 | g.24158.CDS.1539 | -
Nucleoside-Diphosphate Kinase (ATP:dCDP) | ATP + dCDP ⇌ ADP + dCTP | cytosol | 2.7.4.6 | g.24158.CDS.555 | -
Adenylate Kinase | AMP + ATP ⇌ 2 ADP | cytosol | 2.7.4.3 | g.24158.CDS.1792 | -
Adenylate Cyclase | ATP → 3,5-cyclic AMP(1-) + Diphosphate | cytosol | 4.6.1.1 | g.24158.CDS.1739 or g.24158.CDS.1739 | -
ADPribose Diphosphatase | ADPribose + H2O → AMP + 2 H+ + alpha-D-Ribose 5-phosphate | cytosol | 3.6.1.13 | g.24158.CDS.1192 or g.24158.CDS.604 | -
3, 5-Bisphosphate Nucleotidase | H2O + adenosine 3,5-bismonophosphate(4-) → AMP + phosphate | cytosol | 3.1.3.7, 3.1.3.97 | unknown gene | -
ATPcytidine 5-Phosphotransferase | ATP + Cytidine → ADP + CMP + H+ | cytosol | 2.7.1.213, 2.7.1.48 | g.24158.CDS.1401 | -
cytidine kinase (GTP) | Cytidine + GTP → CMP + GDP + H+ | cytosol | 2.7.1.213, 2.7.1.48 | g.24158.CDS.1401 | -
Cytidylate Kinase (CMP) | ATP + CMP ⇌ ADP + CDP | cytosol | 2.7.4.14, 2.7.4.25 | g.24158.CDS.1539 | -
Nucleoside-Diphosphate Kinase (ATP:CDP) | ATP + CDP ⇌ ADP + CTP | cytosol | 2.7.4.6 | g.24158.CDS.555 | -
ribonucleoside-triphosphate reductase (CTP) | CTP + Reduced thioredoxin → dCTP + H2O + Oxidized thioredoxin | cytosol | 1.17.4.2 | g.24158.CDS.1399 or g.24158.CDS.852 | -
Ribonucleoside-Diphosphate Reductase (CDP) | CDP + Reduced thioredoxin → dCDP + H2O + Oxidized thioredoxin | cytosol | 1.17.4.1 | g.24158.CDS.813 and g.24158.CDS.566 and g.24158.CDS.746 | -
Deoxyuridine Kinase (ATP:Deoxyuridine) | ATP + Deoxyuridine → ADP + dUMP + H+ | cytosol | 2.7.1.145, 2.7.1.21 | g.24158.CDS.575 | -
Thymidylate Synthase | dUMP + 5,10-Methylenetetrahydrofolate → 7,8-Dihydrofolate + dTMP | cytosol | 2.1.1.45 | g.24158.CDS.480 | -
DTMP Kinase | ATP + dTMP → ADP + dTDP | cytosol | 2.7.4.12, 2.7.4.13, 2.7.4.9 | g.24158.CDS.102 | -
Nucleoside-Diphosphate Kinase (ATP:dTDP) | ATP + dTDP ⇌ ADP + dTTP | cytosol | 2.7.4.6 | g.24158.CDS.555 | -
Nucleoside triphosphate pyrophosphorylase (dttp) | dTTP + H2O → dTMP + H+ + Diphosphate | cytosol | 3.6.1.19, 3.6.1.9 | - | -
ATP:dUMP Phosphotransferase | ATP + dUMP ⇌ ADP + dUDP | cytosol | - | g.24158.CDS.1082 or g.24158.CDS.1607 | -
Nucleoside-Diphosphate Kinase (ATP:dUDP) | ATP + dUDP ⇌ ADP + dUTP | cytosol | 2.7.4.6 | g.24158.CDS.555 | -
Deoxyuridine Phosphorylase | Deoxyuridine + phosphate ⇌ 2-Deoxy-D-ribose 1-phosphate + uracil | cytosol | 2.4.2.1, 2.4.2.2, 2.4.2.3 | (g.24158.CDS.933 or g.24158.CDS.797) or g.24158.CDS.861 | -
Nucleoside-Diphosphate Kinase (ATP:GDP) | ATP + GDP ⇌ ADP + GTP | cytosol | 2.7.4.6 | g.24158.CDS.555 | -
Nucleoside-Diphosphate Kinase (ATP:UDP) | ATP + UDP ⇌ ADP + UTP | cytosol | 2.7.4.6 | g.24158.CDS.555 | -
CTP Synthase (NH3) | ATP + Ammonium + UTP → ADP + CTP + 2 H+ + phosphate | cytosol | 6.3.4.2 | g.24158.CDS.1108 | -
UTPcytidine 5-phosphotransferase | Cytidine + UTP → CMP + H+ + UDP | cytosol | - | g.24158.CDS.1401 | -
ribonucleoside-triphosphate reductase (UTP) | Reduced thioredoxin + UTP → dUTP + H2O + Oxidized thioredoxin | cytosol | 1.17.4.2 | g.24158.CDS.1399 or g.24158.CDS.852 | -
5-Nucleotidase (AMP) | AMP + H2O → Adenosine + phosphate | cytosol | 3.1.3.5 | - | -
Adenosine Kinase | Adenosine + ATP → ADP + AMP + H+ | cytosol | 2.7.1.20, 2.7.1.74 | g.24158.CDS.760 | -
Purine-Nucleoside Phosphorylase (Adenosine) | Adenosine + phosphate ⇌ Adenine + alpha-D-Ribose 1-phosphate | cytosol | 2.4.2.1 | g.24158.CDS.797 or g.24158.CDS.933 | -
Purine-Nucleoside Phosphorylase (Xanthosine) | phosphate + xanthosine ⇌ alpha-D-Ribose 1-phosphate + Xanthine | cytosol | 2.4.2.-, 2.4.2.1 | g.24158.CDS.933 or g.24158.CDS.797 | -
Ribonucleoside-Diphosphate Reductase (ADP) | ADP + Reduced thioredoxin → dADP + H2O + Oxidized thioredoxin | cytosol | 1.17.4.1 | g.24158.CDS.746 and g.24158.CDS.566 and g.24158.CDS.813 | -
guanylate kinase (GMPdATP) | dATP + GMP ⇌ dADP + GDP | cytosol | 2.7.4.8 | g.24158.CDS.1607 | -
Nucleoside-Diphosphate Kinase (ATP:dADP) | ATP + dADP ⇌ ADP + dATP | cytosol | 2.7.4.6 | g.24158.CDS.555 | -
ATP:AMP Phosphotransferase Ec:2.7.4.11 | ATP + dAMP(2-) ⇌ ADP + dADP | cytosol | - | g.24158.CDS.1792 | -
Ribonucleoside-Diphosphate Reductase (GDP) | GDP + Reduced thioredoxin → dGDP + H2O + Oxidized thioredoxin | cytosol | 1.17.4.1 | g.24158.CDS.813 and g.24158.CDS.566 and g.24158.CDS.746 | -
Deoxyguanylate Kinase (dGMP:ATP) | ATP + dGMP ⇌ ADP + dGDP | cytosol | 2.7.4.12, 2.7.4.13, 2.7.4.8 | g.24158.CDS.1607 or g.24158.CDS.1607 | -
Nucleoside-Diphosphate Kinase (ATP:dGDP) | ATP + dGDP ⇌ ADP + dGTP | cytosol | 2.7.4.6 | g.24158.CDS.555 | -
Nucleoside triphosphate tripolyhydrolase | dGTP + H2O → Deoxyguanosine + triphosphate(5-) | cytosol | 3.1.5.1 | g.24158.CDS.1166 | -
ATP:Deoxyguanosine 5-Phosphotransferase | ATP + Deoxyguanosine → ADP + dGMP + H+ | cytosol | - | (g.24158.CDS.734 and g.24158.CDS.734) or g.24158.CDS.734 | -
5-Nucleotidase (dGMP) | dGMP + H2O → Deoxyguanosine + phosphate | cytosol | 3.1.3.5, 3.1.3.89 | - | -
adenylate kinase (Inorganic triphosphate) | AMP + triphosphate(5-) ⇌ ADP + Diphosphate | cytosol | 2.7.4.3 | g.24158.CDS.1792 | -
Ribonucleoside-Diphosphate Reductase (UDP) | Reduced thioredoxin + UDP → dUDP + H2O + Oxidized thioredoxin | cytosol | 1.17.4.1 | g.24158.CDS.813 and g.24158.CDS.566 and g.24158.CDS.746 | -
ribonucleoside-triphosphate reductase (ATP) | ATP + Reduced thioredoxin → dATP + H2O + Oxidized thioredoxin | cytosol | 1.17.4.2 | g.24158.CDS.1399 or g.24158.CDS.852 | -
ribonucleoside-triphosphate reductase (GTP) | GTP + Reduced thioredoxin → dGTP + H2O + Oxidized thioredoxin | cytosol | 1.17.4.2 | g.24158.CDS.852 or g.24158.CDS.1399 | -
Thymidine Kinase (ATP:Thymidine) | ATP + Thymidine → ADP + dTMP + H+ | cytosol | 2.7.1.145, 2.7.1.21 | g.24158.CDS.575 | -
UMP Kinase | ATP + UMP ⇌ ADP + UDP | cytosol | 2.7.4.14, 2.7.4.22, 2.7.4.4 | g.24158.CDS.1082 or g.24158.CDS.1792 or g.24158.CDS.1607 | -
Adenylosuccinate Synthase | L-aspartate(1-) + GTP + IMP → N6-(1,2-Dicarboxyethyl)-AMP + GDP + 2 H+ + phosphate | cytosol | 6.3.4.4 | g.24158.CDS.696 | -
ITPcytidine 5-phosphotransferase | Cytidine + ITP(3-) → CMP + H+ + IDP(3-) | cytosol | - | g.24158.CDS.1539 | -
Nucleoside-Diphosphate Kinase (ATP:IDP) | ATP + IDP(3-) ⇌ ADP + ITP(3-) | cytosol | 2.7.4.6 | g.24158.CDS.555 | -
Deoxyadenosine Kinase | ATP + 2-deoxyadenosine → ADP + dAMP(2-) + H+ | cytosol | 2.7.1.145, 2.7.1.74, 2.7.1.76 | g.24158.CDS.734 and g.24158.CDS.734 | -
5-Nucleotidase (dAMP) | dAMP(2-) + H2O → 2-deoxyadenosine + phosphate | cytosol | 3.1.3.5, 3.1.3.89 | - | -
Guanylate Kinase (GMP:ATP) | ATP + GMP ⇌ ADP + GDP | cytosol | 2.7.4.8 | g.24158.CDS.1607 or g.24158.CDS.1607 | -
GMP Reductase | GMP + 2 H+ + NADPH → IMP + NADP+ + Ammonium | cytosol | 1.7.1.7 | g.24158.CDS.340 | -
IMP Dehydrogenase | H2O + IMP + NAD+ → H+ + NADH + Xanthosine 5-phosphate | cytosol | 1.1.1.205 | g.24158.CDS.1024 | -
GMP Synthase | ATP + L-glutamine + H2O + Xanthosine 5-phosphate → AMP + L-glutamate(1-) + GMP + 2 H+ + Diphosphate | cytosol | 6.3.5.2 | g.24158.CDS.645 | -
5-Nucleotidase (GMP) | GMP + H2O → Guanosine + phosphate | cytosol | 3.1.3.5 | - | -
5-Nucleotidase (XMP) | H2O + Xanthosine 5-phosphate → phosphate + xanthosine | cytosol | 3.1.3.5 | - | -

Genes: g.24158.CDS.1792, g.24158.CDS.1739, g.24158.CDS.760, g.24158.CDS.1192, g.24158.CDS.604, g.24158.CDS.696, g.24158.CDS.1108, g.24158.CDS.1401, g.24158.CDS.1539, g.24158.CDS.734, g.24158.CDS.1607, g.24158.CDS.102, g.24158.CDS.575, g.24158.CDS.933, g.24158.CDS.797, g.24158.CDS.861, g.24158.CDS.340, g.24158.CDS.645, g.24158.CDS.1024, g.24158.CDS.555, g.24158.CDS.1166, g.24158.CDS.746, g.24158.CDS.566, g.24158.CDS.813, g.24158.CDS.1399, g.24158.CDS.852, g.24158.CDS.480, g.24158.CDS.1082